One subsystem of 888727.210 (emmamglass/PATHGENN), a genome-scale metabolic model of Eubacterium sulci ATCC 35585: 19 reactions and 17 genes.
The model file names no subsystems; reactions are grouped by the subsystem or pathway that their identifiers have in BiGG, VMH, KEGG or MetaCyc, so a group may be only a fragment of its pathway.
The model names genes by KEGG entries, such as ctc:CTC_02435. These are probably homologs, not this organism's own genes.

- O2 + Sarcosine + H2O -> H2O2 + Glycine + Formaldehyde in the cytosol. SARCOX-RXN (EC 1.5.3.1), encoded by ctc:CTC_02435.
- Glyoxalate + L-Glutamate <-> 2-Oxoglutarate + Glycine in the cytosol. Glycine Transaminase (EC 2.6.1.4, 2.6.1.44), encoded by pas:Pars_1870.
- 2-Oxoglutarate + phosphoserine <-> 3-Phosphonooxypyruvate + L-Glutamate in the cytosol. 3Php Transaminase (EC 2.6.1.52), encoded by euu:ADJ67_02330.
- NAD + 3-Phosphoglycerate <-> NADH + H+ + 3-Phosphonooxypyruvate in the cytosol. Phosphoglycerate Dehydrogenase (EC 1.1.1.95), encoded by euu:ADJ67_02325.
- Glyoxalate + L-Serine <-> Hydroxypyruvate + Glycine in the cytosol. Serine--Glyoxylate Aminotransferase (EC 2.6.1.45), encoded by pas:Pars_1870.
- L-Serine + Tetrahydrofolate <-> H2O + Glycine + 5-10-Methylenetetrahydrofolate in the cytosol. 5,10-Methylenetetrahydrofolate:glycine hydroxymethyltransferase (EC 2.1.2.1), encoded by euu:ADJ67_03990.
- L-Allothreonine <-> Glycine + Acetaldehyde in the cytosol. Rxn0-5234.M.Chlamyexp.L-Allo-Threonine (EC 4.1.2.48, 4.1.2.49, 4.1.2.5), encoded by euu:ADJ67_07395.
- L-Threonine <-> Glycine + Acetaldehyde in the cytosol. Threonine Aldolase (EC 4.1.2.5), encoded by euu:ADJ67_07395.
- Pyruvate + L-Serine <-> L-Alanine + Hydroxypyruvate in the cytosol. Serine--Pyruvate Aminotransferase (EC 2.6.1.51), encoded by pas:Pars_1870.
- D-Serine -> Pyruvate + NH3 in the cytosol. D-Serine Ammonia-Lyase (EC 4.3.1.18), encoded by euu:ADJ67_07240.
- ATP + L-Aspartate <-> 4-Phospho-L-aspartate + ADP in the cytosol. Aspartate Kinase (EC 2.7.2.4), encoded by euu:ADJ67_06440.
- NADPH + H+ + 4-Phospho-L-aspartate <-> L-Aspartate4-semialdehyde + NADP + Phosphate in the cytosol. Aspartate-Semialdehyde Dehydrogenase (EC 1.2.1.11), encoded by euu:ADJ67_04570 or kci:CKCE_0405.
- NAD + L-Homoserine <-> NADH + H+ + L-Aspartate4-semialdehyde in the cytosol. Homoserine Dehydrogenase (EC 1.1.1.3), encoded by euu:ADJ67_04080.
- NADP + L-Homoserine <-> NADPH + H+ + L-Aspartate4-semialdehyde in the cytosol. Homoserine Dehydrogenase (EC 1.1.1.3), encoded by euu:ADJ67_04080.
- phosphoserine + H2O -> L-Serine + Phosphate in the cytosol. L-O-Phosphoserine phosphohydrolase (EC 3.1.3.3), encoded by euu:ADJ67_06490 or gah:GAH_00536.
- L-Serine + Indoleglycerol phosphate <-> H2O + L-Tryptophan + Glyceraldehyde3-phosphate in the cytosol. Tryptophan Synthase (EC 4.2.1.20), encoded by euu:ADJ67_02805.
- L-Homoserine + ATP -> O-Phospho-L-homoserine + ADP + H+ in the cytosol. ATP:L-homoserine O-phosphotransferase (EC 2.7.1.39), encoded by euu:ADJ67_06490.
- H2O + O-Phospho-L-homoserine -> L-Threonine + Phosphate in the cytosol. O-Phospho-L-homoserine phospho-lyase (adding water) (EC 4.2.3.1, 4.2.99.2), encoded by led:BBK82_08800 or euu:ADJ67_03485.
- Ectoine + H2O <-> (2S)-2-acetamido-4-aminobutanoate in the cytosol. R09800 (EC 3.5.4.44), encoded by hel:HELO_3665.

Genes: ctc:CTC_02435, euu:ADJ67_07240, euu:ADJ67_06440, euu:ADJ67_04570, kci:CKCE_0405, euu:ADJ67_06490, gah:GAH_00536, euu:ADJ67_02330, euu:ADJ67_04080, pas:Pars_1870, euu:ADJ67_02805, led:BBK82_08800, euu:ADJ67_03485, euu:ADJ67_03990, euu:ADJ67_07395, hel:HELO_3665, euu:ADJ67_02325

Subsystem: Glycine, serine and threonine metabolism